Pathway: Biosynthesis of secondary metabolites - Eikenella corrodens (part 2 of 2)
KEGG pathway ecor01110
Organism: Eikenella corrodens (Prokaryotes > Bacteria > Betaproteobacteria > Eikenella)
Genes are placed on KEGG's reference pathway by orthology. The organism may not use every step.

## Further reactions
  Prephenate <=> L-Arogenate. Oxaloacetate + L-Arogenate <=> L-Aspartate + Prephenate (R01731, EC 2.6.1.57). Catalysed by aromatic-amino-acid transaminase: tyrB.
  L-Arogenate <=> L-Phenylalanine. L-Arogenate <=> L-Phenylalanine + H2O + CO2 (R00691, EC 4.2.1.51). Catalysed by chorismate mutase / prephenate dehydratase: pheA.
  L-Lysine <=> Cadaverine. L-Lysine <=> Cadaverine + CO2 (R00462, EC 4.1.1.18). Catalysed by lysine decarboxylase: cadA (SAMEA4412678_1910).
  L-Glutamate + L-Cysteine => gamma-L-Glutamyl-L-cysteine. ATP + L-Glutamate + L-Cysteine <=> ADP + Orthophosphate + gamma-L-Glutamyl-L-cysteine (R00894, EC 6.3.2.2). Catalysed by glutamate---cysteine ligase: SAMEA4412678_0496.
  trans,trans-Farnesyl diphosphate <=> di-trans,poly-cis-Undecaprenyl diphosphate. trans,trans-Farnesyl diphosphate + 8 Isopentenyl diphosphate <=> di-trans,poly-cis-Undecaprenyl diphosphate + 8 Diphosphate (R06447, EC 2.5.1.31). Catalysed by undecaprenyl diphosphate synthase: uppS (SAMEA4412678_0187).
  trans,trans-Farnesyl diphosphate <=> all-trans-Octaprenyl diphosphate. trans,trans-Farnesyl diphosphate + 5 Isopentenyl diphosphate <=> all-trans-Octaprenyl diphosphate + 5 Diphosphate (R09248, EC 2.5.1.90). Catalysed by octaprenyl-diphosphate synthase: ispB (SAMEA4412678_0171).
  S-Farnesyl protein <=> Protein C-terminal S-farnesyl-L-cysteine. S-Farnesyl protein + H2O <=> Protein C-terminal S-farnesyl-L-cysteine + Peptide (R09845, EC 3.4.24.84). Catalysed by STE24 endopeptidase: htpX_3 (SAMEA4412678_1551).
  Acyl-carrier protein + Malonyl-CoA <=> Malonyl-[acyl-carrier protein]. Malonyl-CoA + Acyl-carrier protein <=> CoA + Malonyl-[acyl-carrier protein] (R01626, EC 2.3.1.39). Catalysed by [acyl-carrier-protein] S-malonyltransferase: fabD (SAMEA4412678_1739).
  Acetyl-CoA <=> Malonyl-CoA. ATP + Acetyl-CoA + HCO3- <=> ADP + Orthophosphate + Malonyl-CoA (R00742, EC 6.4.1.2). Catalysed by acetyl-CoA carboxylase, biotin carboxylase subunit: accC (SAMEA4412678_1044); acetyl-CoA carboxylase carboxyl transferase subunit alpha: accA (SAMEA4412678_0300); acetyl-CoA carboxylase carboxyl transferase subunit beta: accD (SAMEA4412678_0095); acetyl-CoA carboxylase biotin carboxyl carrier protein: accB (SAMEA4412678_1043).
  Acetaldehyde <=> Acetate. Acetaldehyde + NAD+ + H2O <=> Acetate + NADH + H+ (R00710, EC 1.2.1.3). Catalysed by aldehyde dehydrogenase (NAD+): aldA (SAMEA4412678_1070).
  Malonyl-CoA <=> Dodecanoyl-[acyl-carrier protein]. Malonyl-CoA + Acetyl-CoA <=> Dodecanoyl-[acyl-carrier protein] (R11671). Catalysed by 3-oxoacyl-[acyl-carrier protein] reductase: fabG_1 (SAMEA4412678_0855), fabG_2 (SAMEA4412678_1740); enoyl-[acyl-carrier protein] reductase I: fabI (SAMEA4412678_2066); [acyl-carrier-protein] S-malonyltransferase: fabD.
  Pyruvate <=> Phosphoenolpyruvate. ATP + Pyruvate + H2O <=> AMP + Phosphoenolpyruvate + Orthophosphate (R00199, EC 2.7.9.2). Catalysed by pyruvate, water dikinase: ppsA (SAMEA4412678_1228).
  Pyruvate <=> Acetyl-CoA. Pyruvate + CoA + NAD+ <=> Acetyl-CoA + CO2 + NADH + H+ (R00209, EC 1.2.1.104). Catalysed by pyruvate dehydrogenase E1 component: aceE (SAMEA4412678_1522); dihydrolipoyl dehydrogenase: lpdA, lpd, pdhD; pyruvate dehydrogenase E2 component (dihydrolipoyllysine-residue acetyltransferase): aceF (SAMEA4412678_1524).
  4-Coumarate <=> 4-Hydroxystyrene. 4-Coumarate <=> 4-Hydroxystyrene + CO2 (R02952, EC 4.1.1.102). Catalysed by flavin prenyltransferase: bsdB_1, bsdB_2.
  L-Tyrosine <=> 3-(4-Hydroxyphenyl)pyruvate. L-Tyrosine + 2-Oxoglutarate <=> 3-(4-Hydroxyphenyl)pyruvate + L-Glutamate (R00734, EC 2.6.1.57). Catalysed by aromatic-amino-acid transaminase: tyrB.
  Dimethylallyl diphosphate <=> tRNA containing 6-isopentenyladenosine. Dimethylallyl diphosphate + tRNA adenine <=> Diphosphate + tRNA containing 6-isopentenyladenosine (R01122, EC 2.5.1.75). Catalysed by tRNA dimethylallyltransferase: miaA (SAMEA4412678_0408).
  Dimethylallyl diphosphate <=> 1-Hydroxy-2-methyl-2-butenyl 4-diphosphate. Dimethylallyl diphosphate + 2 Oxidized ferredoxin + H2O <=> 1-Hydroxy-2-methyl-2-butenyl 4-diphosphate + 2 Reduced ferredoxin + 2 H+ (R08210, EC 1.17.7.4). Catalysed by 4-hydroxy-3-methylbut-2-en-1-yl diphosphate reductase: ispH.
  Isochorismate <=> Salicylate. Isochorismate <=> Salicylate + Pyruvate (R06602, EC 4.2.99.21). Catalysed by isochorismate pyruvate lyase: tyrA (SAMEA4412678_0051).
  Diacetyl <=> (S)-Acetoin. Diacetyl + NADH + H+ <=> (S)-Acetoin + NAD+ (R09078, EC 1.1.1.304). Catalysed by meso-butanediol dehydrogenase / (S,S)-butanediol dehydrogenase / diacetyl reductase: budC (SAMEA4412678_1370).
  2-Oxoglutarate <=> Succinyl-CoA. 2-Oxoglutarate + CoA + NAD+ <=> Succinyl-CoA + CO2 + NADH + H+ (R08549, EC 1.2.1.105). Catalysed by 2-oxoglutarate dehydrogenase E1 component: sucA (SAMEA4412678_2125); dihydrolipoyl dehydrogenase: lpdA, lpd, pdhD; 2-oxoglutarate dehydrogenase E2 component (dihydrolipoamide succinyltransferase): sucB (SAMEA4412678_2126).
  Uroporphyrinogen I <=> Coproporphyrinogen I. Uroporphyrinogen I <=> Coproporphyrinogen I + 4 CO2 (R04972, EC 4.1.1.37). Catalysed by uroporphyrinogen decarboxylase: hemE.
  Heme <=> Biliverdin-IX-delta. Heme + 3 Reduced acceptor + 3 Oxygen <=> Biliverdin-IX-delta + CO + Fe2+ + 3 Acceptor + 3 H2O (R11816, EC 1.14.99.58). Catalysed by heme oxygenase (biliverdin-IX-beta and delta-forming): SAMEA4412678_1893.
  3-Phospho-D-glycerate <=> 3-Phospho-D-glyceroyl phosphate. ATP + 3-Phospho-D-glycerate <=> ADP + 3-Phospho-D-glyceroyl phosphate (R01512, EC 2.7.2.3). Catalysed by phosphoglycerate kinase: pgk (SAMEA4412678_1052).
  L-Serine <=> Pyruvate. L-Serine <=> Pyruvate + Ammonia (R00220, EC 4.3.1.17, 4.3.1.19). Catalysed by L-serine dehydratase: sdaA_1 (SAMEA4412678_0339), sdaA_2 (SAMEA4412678_0696); threonine dehydratase: ilvA (SAMEA4412678_1845).
  O-Phospho-L-serine <=> 3-Phosphonooxypyruvate. O-Phospho-L-serine + 2-Oxoglutarate <=> 3-Phosphonooxypyruvate + L-Glutamate (R04173, EC 2.6.1.52). Catalysed by phosphoserine aminotransferase: serC (SAMEA4412678_1675).
  L-Cystathionine <=> L-Homocysteine. L-Cystathionine + H2O <=> L-Homocysteine + Ammonia + Pyruvate (R01286, EC 4.4.1.13). Catalysed by cysteine-S-conjugate beta-lyase: metC (SAMEA4412678_2084).
  2-(2'-Methylthio)ethylmalic acid <=> 3-(2'-Methylthio)ethylmalic acid (R08620, EC 4.2.1.170). Catalysed by 3-isopropylmalate/(R)-2-methylmalate dehydratase large subunit: leuC.
  2-Oxo-5-methylthiopentanoic acid <=> Homomethionine. 2-Oxo-5-methylthiopentanoic acid + L-Amino acid <=> Homomethionine + 2-Oxo acid (R08622, EC 2.6.1.-). Catalysed by branched-chain amino acid aminotransferase: ilvK.
  L-Homocysteine <=> L-Methionine. 5-Methyltetrahydropteroyltri-L-glutamate + L-Homocysteine <=> Tetrahydropteroyltri-L-glutamate + L-Methionine (R04405, EC 2.1.1.14). Catalysed by 5-methyltetrahydropteroyltriglutamate--homocysteine methyltransferase: metE (SAMEA4412678_0559).
  2-Phospho-D-glycerate <=> Phosphoenolpyruvate. 2-Phospho-D-glycerate <=> Phosphoenolpyruvate + H2O (R00658, EC 4.2.1.11). Catalysed by enolase 1/2/3: eno (SAMEA4412678_1374).
  2-Phospho-D-glycerate <=> 3-Phospho-D-glycerate (R01518, EC 5.4.2.12). Catalysed by 2,3-bisphosphoglycerate-independent phosphoglycerate mutase: gpmI (SAMEA4412678_0262).
  Ammonia <=> L-Glutamine. L-Glutamine + H2O <=> L-Glutamate + Ammonia (R00256, EC 6.3.5.5). Catalysed by carbamoyl-phosphate synthase large subunit: carB; carbamoyl-phosphate synthase small subunit: carA.
  L-Proline <=> (S)-1-Pyrroline-5-carboxylate. L-Proline + NAD+ <=> (S)-1-Pyrroline-5-carboxylate + NADH + H+ (R01248, EC 1.5.1.2). Catalysed by pyrroline-5-carboxylate reductase: proC (SAMEA4412678_0105).
  L-Proline <=> (S)-1-Pyrroline-5-carboxylate. L-Proline + NADP+ <=> (S)-1-Pyrroline-5-carboxylate + NADPH + H+ (R01251, EC 1.5.1.2). Catalysed by pyrroline-5-carboxylate reductase: proC.
  L-Proline <=> (S)-1-Pyrroline-5-carboxylate. L-Proline + Quinone <=> (S)-1-Pyrroline-5-carboxylate + Hydroquinone (R01253, EC 1.5.5.2). Catalysed by RHH-type transcriptional regulator, proline utilization regulon repressor / proline dehydrogenase / delta 1-pyrroline-5-carboxylate dehydrogenase: putA (SAMEA4412678_0951).
  Links Glycerol and Glycerone. Glycerol + NAD+ <=> Glycerone + NADH + H+ (R01034, EC 1.1.1.6). Catalysed by glycerol dehydrogenase: gldA (SAMEA4412678_1861).
  Links D-Glyceraldehyde and D-Glycerate. D-Glyceraldehyde + NAD+ + H2O <=> D-Glycerate + NADH + H+ (R01752, EC 1.2.1.3). Catalysed by aldehyde dehydrogenase (NAD+): aldA.
  CDP-diacylglycerol <=> Phosphatidylserine. CDP-diacylglycerol + L-Serine <=> CMP + Phosphatidylserine (R01800, EC 2.7.8.8). Catalysed by CDP-diacylglycerol---serine O-phosphatidyltransferase: SAMEA4412678_0914.
  Phosphatidylserine <=> Phosphatidylethanolamine. Phosphatidylserine <=> Phosphatidylethanolamine + CO2 (R02055, EC 4.1.1.65). Catalysed by phosphatidylserine decarboxylase: SAMEA4412678_0413.
  Phosphatidate <=> CDP-diacylglycerol. CTP + Phosphatidate <=> Diphosphate + CDP-diacylglycerol (R01799, EC 2.7.7.41). Catalysed by phosphatidate cytidylyltransferase: cdsA_1 (SAMEA4412678_0631), cdsA_2 (SAMEA4412678_0963).
  Phosphatidate <=> 1-Acyl-sn-glycerol 3-phosphate. Phosphatidate + CoA <=> 1-Acyl-sn-glycerol 3-phosphate + Acyl-CoA (R02241, EC 2.3.1.51). Catalysed by 1-acyl-sn-glycerol-3-phosphate acyltransferase: plsC_1 (SAMEA4412678_0387), plsC_2 (SAMEA4412678_0460), plsC_3 (SAMEA4412678_1625).
  1,2-Diacyl-sn-glycerol <=> Phosphatidate. ATP + 1,2-Diacyl-sn-glycerol <=> ADP + Phosphatidate (R02240, EC 2.7.1.107). Catalysed by diacylglycerol kinase (ATP): dgkA (SAMEA4412678_0314).
  Phosphatidylcholine <=> (9Z,12Z,15Z)-Octadecatrienoic acid. Phosphatidylcholine + H2O <=> 1-Acyl-sn-glycero-3-phosphocholine + (9Z,12Z,15Z)-Octadecatrienoic acid (R07859, EC 3.1.1.4). Catalysed by phospholipase A1/A2: SAMEA4412678_1552.
  Phosphatidylcholine <=> (9Z,12Z,15Z)-Octadecatrienoic acid. Phosphatidylcholine + H2O <=> 2-Acyl-sn-glycero-3-phosphocholine + (9Z,12Z,15Z)-Octadecatrienoic acid (R07860, EC 3.1.1.32). Catalysed by phospholipase A1/A2: SAMEA4412678_1552.
  ADP <=> ATP. ATP + NDP <=> ADP + Nucleoside triphosphate (R00331, EC 2.7.4.6). Catalysed by nucleoside-diphosphate kinase: ndk (SAMEA4412678_0916).
  L-Ornithine <=> Putrescine. L-Ornithine <=> Putrescine + CO2 (R00670, EC 4.1.1.17). Catalysed by ornithine decarboxylase: speC (SAMEA4412678_0806).
  S-Adenosylmethioninamine + Putrescine <=> Spermidine. S-Adenosylmethioninamine + Putrescine <=> 5'-Methylthioadenosine + Spermidine (R01920, EC 2.5.1.16). Catalysed by spermidine synthase: speE_1 (SAMEA4412678_1171), speE_2 (SAMEA4412678_1327).
  sn-Glycerol 3-phosphate <=> Glycerone phosphate. sn-Glycerol 3-phosphate + NAD+ <=> Glycerone phosphate + NADH + H+ (R00842, EC 1.1.1.94). Catalysed by glycerol-3-phosphate dehydrogenase (NAD(P)+): gpsA (SAMEA4412678_0589).
  sn-Glycerol 3-phosphate <=> Glycerone phosphate. sn-Glycerol 3-phosphate + NADP+ <=> Glycerone phosphate + NADPH + H+ (R00844, EC 1.1.1.94). Catalysed by glycerol-3-phosphate dehydrogenase (NAD(P)+): gpsA.
  sn-Glycerol 3-phosphate <=> 1-Acyl-sn-glycerol 3-phosphate. Acyl phosphate + sn-Glycerol 3-phosphate <=> 1-Acyl-sn-glycerol 3-phosphate + Orthophosphate (R12241, EC 2.3.1.275). Catalysed by acyl phosphate:glycerol-3-phosphate acyltransferase: plsY (SAMEA4412678_1367).
  D-Ribulose 5-phosphate <=> D-Xylulose 5-phosphate (R01529, EC 5.1.3.1). Catalysed by ribulose-phosphate 3-epimerase: rpe (SAMEA4412678_0501).
  2-Polyprenyl-6-methoxy-1,4-benzoquinone <=> 2-Polyprenyl-3-methyl-6-methoxy-1,4-benzoquinone. 2-Polyprenyl-6-methoxy-1,4-benzoquinone + S-Adenosyl-L-methionine <=> 2-Polyprenyl-3-methyl-6-methoxy-1,4-benzoquinone + S-Adenosyl-L-homocysteine (R08774). Catalysed by demethylmenaquinone methyltransferase / 2-methoxy-6-polyprenyl-1,4-benzoquinol methylase: ubiE_1.
  D-Fructose 1,6-bisphosphate <=> Glycerone phosphate + D-Glyceraldehyde 3-phosphate (R01068, EC 4.1.2.13). Catalysed by fructose-bisphosphate aldolase, class II: fda (SAMEA4412678_1491).
  D-Glyceraldehyde 3-phosphate <=> Glycerone phosphate (R01015, EC 5.3.1.1). Catalysed by triosephosphate isomerase (TIM): tpiA (SAMEA4412678_1502).
  D-Glyceraldehyde 3-phosphate <=> 3-Phospho-D-glyceroyl phosphate. D-Glyceraldehyde 3-phosphate + Orthophosphate + NAD+ <=> 3-Phospho-D-glyceroyl phosphate + NADH + H+ (R01061, EC 1.2.1.12). Catalysed by glyceraldehyde 3-phosphate dehydrogenase (phosphorylating): gap1 (SAMEA4412678_1896).
  D-Glyceraldehyde 3-phosphate + D-Fructose 6-phosphate <=> D-Erythrose 4-phosphate + D-Xylulose 5-phosphate. D-Fructose 6-phosphate + D-Glyceraldehyde 3-phosphate <=> D-Erythrose 4-phosphate + D-Xylulose 5-phosphate (R01067, EC 2.2.1.1). Catalysed by transketolase: tktA (SAMEA4412678_0007).
  D-Glyceraldehyde 3-phosphate + Sedoheptulose 7-phosphate <=> D-Xylulose 5-phosphate + D-Ribose 5-phosphate. Sedoheptulose 7-phosphate + D-Glyceraldehyde 3-phosphate <=> D-Ribose 5-phosphate + D-Xylulose 5-phosphate (R01641, EC 2.2.1.1). Catalysed by transketolase: tktA.
  D-Ribose 5-phosphate <=> 5-Phospho-alpha-D-ribose 1-diphosphate. ATP + D-Ribose 5-phosphate <=> AMP + 5-Phospho-alpha-D-ribose 1-diphosphate (R01049, EC 2.7.6.1). Catalysed by ribose-phosphate pyrophosphokinase: prs (SAMEA4412678_1080).
  D-Ribose 5-phosphate <=> D-Ribulose 5-phosphate (R01056, EC 5.3.1.6). Catalysed by ribose 5-phosphate isomerase A: rpiA (SAMEA4412678_2075); ribose 5-phosphate isomerase B: rpiB (SAMEA4412678_1878).
  D-Glyceraldehyde 3-phosphate + Sedoheptulose 7-phosphate <=> D-Erythrose 4-phosphate + D-Fructose 6-phosphate. Sedoheptulose 7-phosphate + D-Glyceraldehyde 3-phosphate <=> D-Erythrose 4-phosphate + D-Fructose 6-phosphate (R08575, EC 2.2.1.2). Catalysed by transaldolase: tal (SAMEA4412678_0018).
  D-Fructose 6-phosphate <=> D-Fructose 1,6-bisphosphate. D-Fructose 1,6-bisphosphate + H2O <=> D-Fructose 6-phosphate + Orthophosphate (R00762, EC 3.1.3.11). Catalysed by fructose-1,6-bisphosphatase I: fbp_1 (SAMEA4412678_1903).
  2-Oxoadipate <=> Glutaryl-CoA. 2-Oxoadipate + CoA + NAD+ <=> Glutaryl-CoA + CO2 + NADH + H+ (R01933, EC 1.2.1.-). Catalysed by dihydrolipoyl dehydrogenase: lpdA, lpd, pdhD; 2-oxoglutarate dehydrogenase E2 component (dihydrolipoamide succinyltransferase): sucB.
  Indole <=> L-Tryptophan. L-Serine + Indole <=> L-Tryptophan + H2O (R00674, EC 4.2.1.20). Catalysed by tryptophan synthase alpha chain: trpA; tryptophan synthase beta chain: trpB_1, trpB_2.
  S-Adenosyl-L-methionine <=> S-Adenosylmethioninamine. S-Adenosyl-L-methionine + H+ <=> S-Adenosylmethioninamine + CO2 (R00178, EC 4.1.1.50). Catalysed by S-adenosylmethionine decarboxylase: speH (SAMEA4412678_1165).
  Prephenate <=> 3-(4-Hydroxyphenyl)pyruvate. Prephenate + NAD+ <=> 3-(4-Hydroxyphenyl)pyruvate + CO2 + NADH + H+ (R01728, EC 1.3.1.12). Catalysed by prephenate dehydrogenase: tyrC (SAMEA4412678_0558).
  (S)-Malate <=> Fumarate. (S)-Malate <=> Fumarate + H2O (R01082, EC 4.2.1.2). Catalysed by fumarate hydratase, class II: fumC (SAMEA4412678_0728).
  D-Glucose 1-phosphate <=> alpha-D-Glucose 6-phosphate (R00959, EC 5.4.2.2). Catalysed by phosphomannomutase / phosphoglucomutase: algC.
  alpha-D-Glucose 6-phosphate <=> beta-D-Glucose 6-phosphate (R02739, EC 5.3.1.9). Catalysed by glucose-6-phosphate isomerase: pgi (SAMEA4412678_0850).
  beta-D-Glucose 6-phosphate <=> D-Glucono-1,5-lactone 6-phosphate. beta-D-Glucose 6-phosphate + NADP+ <=> D-Glucono-1,5-lactone 6-phosphate + NADPH + H+ (R02736, EC 1.1.1.363, 1.1.1.49). Catalysed by glucose-6-phosphate 1-dehydrogenase: zwf (SAMEA4412678_0751).
  D-Glucono-1,5-lactone 6-phosphate <=> 6-Phospho-D-gluconate. D-Glucono-1,5-lactone 6-phosphate + H2O <=> 6-Phospho-D-gluconate (R02035, EC 3.1.1.31). Catalysed by 6-phosphogluconolactonase: pgl (SAMEA4412678_1116).
  6-Phospho-D-gluconate <=> D-Ribulose 5-phosphate. 6-Phospho-D-gluconate + NADP+ <=> D-Ribulose 5-phosphate + CO2 + NADPH + H+ (R01528, EC 1.1.1.44). Catalysed by 6-phosphogluconate dehydrogenase: yqjI (SAMEA4412678_0965).
  6-Phospho-D-gluconate <=> D-Ribulose 5-phosphate. 6-Phospho-D-gluconate + NAD+ <=> D-Ribulose 5-phosphate + CO2 + NADH + H+ (R10221, EC 1.1.1.343). Catalysed by 6-phosphogluconate dehydrogenase: yqjI.
  beta-D-Glucose 6-phosphate <=> D-Glucono-1,5-lactone 6-phosphate. beta-D-Glucose 6-phosphate + NAD+ <=> D-Glucono-1,5-lactone 6-phosphate + NADH + H+ (R10907, EC 1.1.1.363). Catalysed by glucose-6-phosphate 1-dehydrogenase: zwf.
  alpha-D-Glucose 6-phosphate <=> beta-D-Fructose 6-phosphate (R02740, EC 5.3.1.9). Catalysed by glucose-6-phosphate isomerase: pgi.
  alpha-D-Glucose 6-phosphate <=> D-Fructose 6-phosphate (R13199, EC 5.3.1.9). Catalysed by glucose-6-phosphate isomerase: pgi.
  D-Glucose 1-phosphate <=> D-Glucose 6-phosphate (R08639, EC 5.4.2.2). Catalysed by phosphomannomutase / phosphoglucomutase: algC.
  D-Glucose 6-phosphate <=> D-Fructose 6-phosphate (R00771, EC 5.3.1.9). Catalysed by glucose-6-phosphate isomerase: pgi.
  1D-myo-Inositol 3-phosphate <=> myo-Inositol. 1D-myo-Inositol 3-phosphate + H2O <=> myo-Inositol + Orthophosphate (R01187, EC 3.1.3.25). Catalysed by myo-inositol-1(or 4)-monophosphatase: suhB_1 (SAMEA4412678_0349), suhB_2 (SAMEA4412678_0769).
  L-Homoserine <=> O-Succinyl-L-homoserine. Succinyl-CoA + L-Homoserine <=> CoA + O-Succinyl-L-homoserine (R01777, EC 2.3.1.46). Catalysed by homoserine O-acetyltransferase/O-succinyltransferase: metX (SAMEA4412678_1492).
  Succinate <=> Succinyl-CoA. ATP + Succinate + CoA <=> ADP + Orthophosphate + Succinyl-CoA (R00405, EC 6.2.1.5). Catalysed by succinyl-CoA synthetase alpha subunit: sucD (SAMEA4412678_0214); succinyl-CoA synthetase beta subunit: sucC (SAMEA4412678_0215).
  Succinate <=> Fumarate. Quinone + Succinate <=> Hydroquinone + Fumarate (R02164, EC 1.3.5.1). Catalysed by succinate dehydrogenase flavoprotein subunit: sdhA (SAMEA4412678_2122); succinate dehydrogenase iron-sulfur subunit: sdhB (SAMEA4412678_2123); succinate dehydrogenase cytochrome b subunit: sdhC (SAMEA4412678_2120); succinate dehydrogenase membrane anchor subunit: sdhD (SAMEA4412678_2121).
  L-Threonine <=> 2-Oxobutanoate. L-Threonine <=> 2-Oxobutanoate + Ammonia (R00996, EC 4.3.1.19). Catalysed by threonine dehydratase: ilvA.
  Fe-coproporphyrin III <=> Coproporphyrin III. Fe-coproporphyrin III + 2 H+ <=> Coproporphyrin III + Fe2+ (R11329, EC 4.99.1.9). Catalysed by protoporphyrin/coproporphyrin ferrochelatase: hemH.
  Aminofructose 6-phosphate <=> Iminoerythrose 4-phosphate. Aminofructose 6-phosphate + D-Ribose 5-phosphate <=> Iminoerythrose 4-phosphate + Sedoheptulose 7-phosphate (R06590, EC 2.2.1.1). Catalysed by transketolase: tktA.
  AMP <=> ADP. ATP + AMP <=> 2 ADP (R00127, EC 2.7.4.3). Catalysed by adenylate kinase: adk (SAMEA4412678_1985).
  IMP <=> 1-(5'-Phosphoribosyl)-5-formamido-4-imidazolecarboxamide. IMP + H2O <=> 1-(5'-Phosphoribosyl)-5-formamido-4-imidazolecarboxamide (R01127, EC 3.5.4.10). Catalysed by phosphoribosylaminoimidazolecarboxamide formyltransferase / IMP cyclohydrolase: purH (SAMEA4412678_0222).
  IMP <=> Xanthosine 5'-phosphate. IMP + NAD+ + H2O <=> Xanthosine 5'-phosphate + NADH + H+ (R01130, EC 1.1.1.205). Catalysed by IMP dehydrogenase: guaB (SAMEA4412678_1738).
  Xanthosine 5'-phosphate <=> Xanthine. Xanthosine 5'-phosphate + Diphosphate <=> Xanthine + 5-Phospho-alpha-D-ribose 1-diphosphate (R02142, EC 2.4.2.8). Catalysed by hypoxanthine phosphoribosyltransferase: hpt (SAMEA4412678_1379).
  Xanthosine 5'-phosphate <=> Xanthosine. Xanthosine 5'-phosphate + H2O <=> Xanthosine + Orthophosphate (R02719, EC 3.1.3.5). Catalysed by 5'-nucleotidase: SAMEA4412678_1310; 5'/3'-nucleotidase: surE (SAMEA4412678_1028).
  L-Asparagine <=> L-Aspartate. L-Asparagine + H2O <=> L-Aspartate + Ammonia (R00485, EC 3.5.1.1). Catalysed by L-asparaginase: ansA (SAMEA4412678_1705).
  Ethanol <=> Acetaldehyde. Ethanol + NADP+ <=> Acetaldehyde + NADPH + H+ (R00746, EC 1.1.1.2). Catalysed by alcohol dehydrogenase (NADP+): adhC2 (SAMEA4412678_1188).
  Ethanol <=> Acetaldehyde. Ethanol + NAD+ <=> Acetaldehyde + NADH + H+ (R00754, EC 1.1.1.1). Catalysed by alcohol dehydrogenase, propanol-preferring: adhA (SAMEA4412678_0747).
  5-Phosphoribosylamine <=> 5-Phospho-alpha-D-ribose 1-diphosphate. 5-Phosphoribosylamine + Diphosphate + L-Glutamate <=> L-Glutamine + 5-Phospho-alpha-D-ribose 1-diphosphate + H2O (R01072, EC 2.4.2.14). Catalysed by amidophosphoribosyltransferase: purF (SAMEA4412678_1362).
  L-Leucine <=> 4-Methyl-2-oxopentanoate. L-Leucine + 2-Oxoglutarate <=> 4-Methyl-2-oxopentanoate + L-Glutamate (R01090, EC 2.6.1.42). Catalysed by branched-chain amino acid aminotransferase: ilvK.
  Apo-[acyl-carrier protein] <=> Acyl-carrier protein. CoA + Apo-[acyl-carrier protein] <=> Adenosine 3',5'-bisphosphate + Acyl-carrier protein (R01625, EC 2.7.8.7). Catalysed by holo-[acyl-carrier protein] synthase: acpS (SAMEA4412678_0322).
  (R,R)-Butane-2,3-diol <=> (R)-Acetoin. (R,R)-Butane-2,3-diol + NAD+ <=> (R)-Acetoin + NADH + H+ (R02946, EC 1.1.1.4). Catalysed by (R,R)-butanediol dehydrogenase / meso-butanediol dehydrogenase / diacetyl reductase: gutB_1 (SAMEA4412678_1404); meso-butanediol dehydrogenase / (S,S)-butanediol dehydrogenase / diacetyl reductase: budC.
  (S,S)-Butane-2,3-diol <=> (S)-Acetoin. (S,S)-Butane-2,3-diol + NAD+ <=> (S)-Acetoin + NADH + H+ (R03707, EC 1.1.1.76). Catalysed by meso-butanediol dehydrogenase / (S,S)-butanediol dehydrogenase / diacetyl reductase: budC.
  5-Phosphoribosylamine <=> 5'-Phosphoribosylglycinamide. ATP + 5-Phosphoribosylamine + Glycine <=> ADP + Orthophosphate + 5'-Phosphoribosylglycinamide (R04144, EC 6.3.4.13). Catalysed by phosphoribosylamine---glycine ligase: purD (SAMEA4412678_0971).
  5'-Phosphoribosylglycinamide <=> 5'-Phosphoribosyl-N-formylglycinamide. 10-Formyltetrahydrofolate + 5'-Phosphoribosylglycinamide <=> Tetrahydrofolate + 5'-Phosphoribosyl-N-formylglycinamide (R04325, EC 2.1.2.2). Catalysed by phosphoribosylglycinamide formyltransferase 1: purN (SAMEA4412678_1751).
  5'-Phosphoribosyl-N-formylglycinamide <=> 2-(Formamido)-N1-(5'-phosphoribosyl)acetamidine. ATP + 5'-Phosphoribosyl-N-formylglycinamide + L-Glutamine + H2O <=> ADP + Orthophosphate + 2-(Formamido)-N1-(5'-phosphoribosyl)acetamidine + L-Glutamate (R04463, EC 6.3.5.3). Catalysed by phosphoribosylformylglycinamidine synthase: purL (SAMEA4412678_0164).
  2-(Formamido)-N1-(5'-phosphoribosyl)acetamidine <=> Aminoimidazole ribotide. ATP + 2-(Formamido)-N1-(5'-phosphoribosyl)acetamidine <=> ADP + Orthophosphate + Aminoimidazole ribotide (R04208, EC 6.3.3.1). Catalysed by phosphoribosylformylglycinamidine cyclo-ligase: purM (SAMEA4412678_0688).
  Aminoimidazole ribotide <=> 5-Carboxyamino-1-(5-phospho-D-ribosyl)imidazole. ATP + Aminoimidazole ribotide + HCO3- <=> ADP + Orthophosphate + 5-Carboxyamino-1-(5-phospho-D-ribosyl)imidazole (R07404, EC 6.3.4.18). Catalysed by 5-(carboxyamino)imidazole ribonucleotide synthase: purK (SAMEA4412678_0643).
  5-Carboxyamino-1-(5-phospho-D-ribosyl)imidazole <=> 1-(5-Phospho-D-ribosyl)-5-amino-4-imidazolecarboxylate (R07405, EC 5.4.99.18). Catalysed by 5-(carboxyamino)imidazole ribonucleotide mutase: purE (SAMEA4412678_0091).
  1-(5-Phospho-D-ribosyl)-5-amino-4-imidazolecarboxylate <=> 1-(5'-Phosphoribosyl)-5-amino-4-(N-succinocarboxamide)-imidazole. ATP + 1-(5-Phospho-D-ribosyl)-5-amino-4-imidazolecarboxylate + L-Aspartate <=> ADP + Orthophosphate + 1-(5'-Phosphoribosyl)-5-amino-4-(N-succinocarboxamide)-imidazole (R04591, EC 6.3.2.6). Catalysed by phosphoribosylaminoimidazole-succinocarboxamide synthase: purC (SAMEA4412678_2117).
  1-(5'-Phosphoribosyl)-5-amino-4-(N-succinocarboxamide)-imidazole <=> 1-(5'-Phosphoribosyl)-5-amino-4-imidazolecarboxamide. 1-(5'-Phosphoribosyl)-5-amino-4-(N-succinocarboxamide)-imidazole <=> Fumarate + 1-(5'-Phosphoribosyl)-5-amino-4-imidazolecarboxamide (R04559, EC 4.3.2.2). Catalysed by adenylosuccinate lyase: purB (SAMEA4412678_0901).
  1-(5'-Phosphoribosyl)-5-amino-4-imidazolecarboxamide <=> 1-(5'-Phosphoribosyl)-5-formamido-4-imidazolecarboxamide. 10-Formyltetrahydrofolate + 1-(5'-Phosphoribosyl)-5-amino-4-imidazolecarboxamide <=> Tetrahydrofolate + 1-(5'-Phosphoribosyl)-5-formamido-4-imidazolecarboxamide (R04560, EC 2.1.2.3). Catalysed by phosphoribosylaminoimidazolecarboxamide formyltransferase / IMP cyclohydrolase: purH.
  2-Octaprenyl-6-methoxy-1,4-benzoquinone <=> 2-Octaprenyl-3-methyl-6-methoxy-1,4-benzoquinone. 2-Octaprenyl-6-methoxy-1,4-benzoquinone + S-Adenosyl-L-methionine <=> 2-Octaprenyl-3-methyl-6-methoxy-1,4-benzoquinone + S-Adenosyl-L-homocysteine (R04990). Catalysed by demethylmenaquinone methyltransferase / 2-methoxy-6-polyprenyl-1,4-benzoquinol methylase: ubiE_1.
  2-Octaprenyl-3-methyl-5-hydroxy-6-methoxy-1,4-benzoquinone <=> Ubiquinone-8. 2-Octaprenyl-3-methyl-5-hydroxy-6-methoxy-1,4-benzoquinone + S-Adenosyl-L-methionine <=> Ubiquinone-8 + S-Adenosyl-L-homocysteine (R05614, EC 2.1.1.64). Catalysed by 2-polyprenyl-6-hydroxyphenyl methylase / 3-demethylubiquinone-9 3-methyltransferase: ubiG.
  meso-2,3-Butanediol <=> (S)-Acetoin. meso-2,3-Butanediol + NAD+ <=> (S)-Acetoin + NADH + H+ (R10504, EC 1.1.1.-). Catalysed by (R,R)-butanediol dehydrogenase / meso-butanediol dehydrogenase / diacetyl reductase: gutB_1.
  meso-2,3-Butanediol <=> (R)-Acetoin. meso-2,3-Butanediol + NAD+ <=> (R)-Acetoin + NADH + H+ (R10505, EC 1.1.1.-). Catalysed by meso-butanediol dehydrogenase / (S,S)-butanediol dehydrogenase / diacetyl reductase: budC.
  UDP-glucose <=> D-Glucose 1-phosphate. UTP + D-Glucose 1-phosphate <=> Diphosphate + UDP-glucose (R00289, EC 2.7.7.9). Catalysed by UTP--glucose-1-phosphate uridylyltransferase: gtaB (SAMEA4412678_0998).
  D-Fructose <=> D-Fructose 6-phosphate. ATP + D-Fructose <=> ADP + D-Fructose 6-phosphate (R00760, EC 2.7.1.4). Catalysed by fructokinase: iolC (SAMEA4412678_0173).
  Prephytoene diphosphate <=> all-trans-Phytoene + Diphosphate (R07270, EC 2.5.1.32). Catalysed by 15-cis-phytoene synthase: crtM_2.
  Enzyme N6-(dihydrolipoyl)lysine + NAD+ <=> Enzyme N6-(lipoyl)lysine + NADH + H+ (R07618, EC 1.8.1.4). Catalysed by dihydrolipoyl dehydrogenase: lpdA, lpd, pdhD.

## Other genes on the map
  plsX (SAMEA4412678_1503): Phosphate acyltransferase [K03621; EC 2.3.1.274]
  SAMEA4412678_1873: Putative lipid carrier protein [K24843]

## Modules complete in this genome
  Valine/isoleucine biosynthesis, pyruvate => valine / 2-oxobutanoate => isoleucine (M00019)
  Cysteine biosynthesis, serine => cysteine (M00021)
  Shikimate pathway, phosphoenolpyruvate + erythrose-4P => chorismate (M00022)
  Tryptophan biosynthesis, chorismate => tryptophan (M00023)
  Phenylalanine biosynthesis, chorismate => phenylpyruvate => phenylalanine (M00024)
  Threonine biosynthesis, aspartate => homoserine => threonine (M00018)
  Heme biosynthesis, plants and bacteria, glutamate => heme (M00121)
  Leucine biosynthesis, 2-oxoisovalerate => 2-oxoisocaproate (M00432)
  dTDP-L-Rha biosynthesis, Glc-1P => dTDP-L-Rha (M00793)
  Ubiquinone biosynthesis, O2-independent, prokaryotes, chorismate (+ polyprenyl-PP) => ubiquinol (M00989)

## Related pathways
  Glycolysis / Gluconeogenesis; Citrate cycle (TCA cycle); Pentose phosphate pathway; Ascorbate and aldarate metabolism; Ubiquinone and other terpenoid-quinone biosynthesis; Arginine biosynthesis; Purine metabolism; Alanine, aspartate and glutamate metabolism; Glycine, serine and threonine metabolism; Monobactam biosynthesis; Cysteine and methionine metabolism; Valine, leucine and isoleucine degradation; Valine, leucine and isoleucine biosynthesis; Lysine biosynthesis; Tryptophan metabolism; Phenylalanine, tyrosine and tryptophan biosynthesis; Novobiocin biosynthesis; Cyanoamino acid metabolism; Starch and sucrose metabolism; Streptomycin biosynthesis; Polyketide sugar unit biosynthesis; Acarbose and validamycin biosynthesis; Glycerophospholipid metabolism; alpha-Linolenic acid metabolism; Glyoxylate and dicarboxylate metabolism; Butanoate metabolism; Riboflavin metabolism; Pantothenate and CoA biosynthesis; Porphyrin metabolism; Terpenoid backbone biosynthesis; Carotenoid biosynthesis; Biosynthesis of various plant secondary metabolites
